Integrated stress response (ISR) signaling pathway - Paenibacillus sp. CAA11
KEGG pathway pacl04156
Organism: Paenibacillus sp. CAA11 (Prokaryotes > Bacteria > Bacilli > Paenibacillus)
The steps and any description are KEGG's general ones. This genome's genes are matched to them by orthology.
Only part of this genome's gene assignments is listed here.
Class: Cellular Processes > Cell growth and death

## Genes
- groL (DCC85_05100): chaperonin GroEL [K04077; EC 5.6.1.7]
